eudesmol biosynthesis in an organism or community that the file does not name
Subsystem of Prokaryote_Universal (emmamglass/reconstructor), a genome-scale metabolic model of an organism or community that the file does not name. It holds 3 reactions.
The model file names no subsystems; reactions are grouped by the subsystem or pathway that their identifiers have in BiGG, VMH, KEGG or MetaCyc, so a group may be only a fragment of its pathway.

1. (2E,6E)-farnesyl-diphosphate diphosphate-lyase (beta-eudesmol-forming) (rxn16367_c), EC 4.2.3.68
   H2O + Farnesyldiphosphate → PPi + H+ + beta-Eudesmol  (cytosol)

2. (2E,6E)-farnesyl-diphosphate diphosphate-lyase (alpha-eudesmol-forming) (rxn16630_c), EC 4.2.3.85
   H2O + Farnesyldiphosphate → PPi + H+ + alpha-Eudesmol  (cytosol)

3. (2E,6E)-farnesyl-diphosphate diphosphate-lyase (10-epi-gamma-eudesmol-forming) (rxn16631_c), EC 4.2.3.84
   H2O + Farnesyldiphosphate → PPi + H+ + 10-epi-eudesm-4-en-11-ol  (cytosol)